One subsystem of akk_GCF_023516715.1 (Zhangjyfree/fast-mic-manuscript), a genome-scale metabolic model of an organism or community that the file does not name: 4 reactions and 2 genes.

reaction | equation | compartment | EC | gene rule | PMID
S-Adenosyl-L-methionine:uroporphyrin-III C-methyltransferase | 2 S-Adenosyl-L-methionine + UroporphyrinogenIII ⇌ H+ + 2 S-Adenosyl-homocysteine + Precorrin 2 | cytosol | 2.1.1.107 | NZ_JAMGSI010000002_1_388 | -
S-adenosyl-L-methionine:uroporphyrinogen-III C-methyltransferase | S-Adenosyl-L-methionine + UroporphyrinogenIII ⇌ H+ + S-Adenosyl-homocysteine + Precorrin 1 | cytosol | 2.1.1.107 | NZ_JAMGSI010000002_1_388 | -
S-adenosyl-L-methionine:precorrin-1 C-methyltransferase | S-Adenosyl-L-methionine + Precorrin 1 ⇌ S-Adenosyl-homocysteine + Precorrin 2 | cytosol | 2.1.1.107 | NZ_JAMGSI010000002_1_388 | -
rxn06887 | 2 H2O + 2 ATP + 2 L-Glutamine + Hydrogenobyrinate → 2 Phosphate + 2 H+ + 2 ADP + 2 L-Glutamate + Hydrogenobyrinate diamide | cytosol | 6.3.5.9 | NZ_JAMGSI010000001_1_1243 | -

Genes: NZ_JAMGSI010000002_1_388, NZ_JAMGSI010000001_1_1243

Subsystem: cob(II)yrinate a,c-diamide biosynthesis II (late cobalt incorporation)